# Sulfur cycle - Acholeplasma brassicae
KEGG pathway abra01320
Organism: Acholeplasma brassicae (Prokaryotes > Bacteria > Mycoplasmatota > Acholeplasma)
Projected from a reference pathway through KEGG orthologs, so not all of it need apply to this organism.
Class: Pathway map

Reactions
  Hydrogen sulfide => L-Cysteine. O-Acetyl-L-serine + Hydrogen sulfide <=> L-Cysteine + Acetate (R00897, EC 2.5.1.47). Catalysed by cysteine synthase: cysK (BN85312400).

Modules complete in this genome
  Cysteine biosynthesis, serine => cysteine (M00021)
